# Ribosome biogenesis in eukaryotes - Aeromonas sp. CU5
KEGG pathway aem03008
Organism: Aeromonas sp. CU5 (Prokaryotes > Bacteria > other Gammaproteobacteria > Aeromonas)
Genes are placed on KEGG's reference pathway by orthology. The organism may not use every step.
Class: Genetic Information Processing > Translation

Genes
* CK911_00700: ribonuclease III [K03685; EC 3.1.26.3]
* CK911_20935: oligoribonuclease [K13288; EC 3.1.-.-]
* CK911_05490: serine protein kinase RIO [K07178; EC 2.7.11.1]
